Cardiolipin Biosynthesis CL(i-13:0/17:0/i-21:0/23:0) (SMP0317417)

Organism: Mus musculus
Category: Metabolite Pathway / Metabolic

Description:
Cardiolipin (CL) is an important component of the inner mitochondrial membrane where it constitutes about 20% of the total lipid composition. It is essential for the optimal function of numerous enzymes that are involved in mitochondrial energy metabolism (Wikipedia). Cardiolipin biosynthesis occurs mainly in the mitochondria, but there also exists an alternative synthesis route for CDP-diacylglycerol that takes place in the endoplasmic reticulum. This second route may supplement this pathway. All membrane-localized enzymes are coloured dark green in the image. First, dihydroxyacetone phosphate (or glycerone phosphate) from glycolysis is used by the cytosolic enzyme glycerol-3-phosphate dehydrogenase [NAD(+)] to synthesize sn-glycerol 3-phosphate. Second, the mitochondrial outer membrane enzyme glycerol-3-phosphate acyltransferase esterifies an acyl-group to the sn-1 position of sn-glycerol 3-phosphate to form 1-acyl-sn-glycerol 3-phosphate (lysophosphatidic acid or LPA). Third, the enzyme 1-acyl-sn-glycerol-3-phosphate acyltransferase converts LPA into phosphatidic acid (PA or 1,2-diacyl-sn-glycerol 3-phosphate) by esterifying an acyl-group to the sn-2 position of the glycerol backbone. PA is then transferred to the inner mitochondrial membrane to continue cardiolipin synthesis. Fourth, magnesium-dependent phosphatidate cytidylyltransferase catalyzes the conversion of PA into CDP-diacylglycerol. Fifth, CDP-diacylglycerol--glycerol-3-phosphate 3-phosphatidyltransferase synthesizes phosphatidylglycerophosphate (PGP). Sixth, phosphatidylglycerophosphatase and protein-tyrosine phosphatase dephosphorylates PGP to form phosphatidylglycerol (PG). Last, cardiolipin synthase catalyzes the synthesis of cardiolipin by transferring a phosphatidyl group from a second CDP-diacylglycerol to PG. It requires a divalent metal cation cofactor.

Reactions among these elements:
1. Dihydroxyacetone phosphate + NADH => Glycerol 3-phosphate + NAD; catalysed by Glycerol-3-phosphate dehydrogenase [NAD(+)], cytoplasmic (Gpd1)
2. Isotridecanoyl-CoA + Glycerol 3-phosphate => Coenzyme A + LysoPA(i-13:0/0:0); catalysed by Glycerol-3-phosphate acyltransferase

Proteins:
Glycerol-3-phosphate dehydrogenase [NAD(+)], cytoplasmic (Gpd1, P13707); Glycerol-3-phosphate dehydrogenase [NAD(+)], cytoplasmic (Gpd1, Q5DTS5); 1-Acyl-sn-glycerol-3-phosphate acyltransferase epsilon (Agpat5, Q9D1E8); 1-acyl-sn-glycerol-3-phosphate acyltransferase epsilon (Agpat5, Q8CGN6); Phosphatidate cytidylyltransferase 2 (Cds2, Q99L43); Phosphatidate cytidylyltransferase 2 (Cds2, Q6NSU1); CDP-diacylglycerol--glycerol-3-phosphate 3-phosphatidyltransferase, mitochondrial (Pgs1, Q8BHF7); CDP-diacylglycerol--glycerol-3-phosphate 3-phosphatidyltransferase, mitochondrial (Pgs1, Q8R4R7); Phosphatidylglycerophosphatase and protein-tyrosine phosphatase 1 (Ptpmt1, Q66GT5); Phosphatidylglycerophosphatase and protein-tyrosine phosphatase 1 (Ptpmt1, Q9D622); Glycerol-3-phosphate acyltransferase; Cardiolipin synthase

Genes in the diagram:
Gpam, Crls1

Metabolites:
Coenzyme A; Cytidine monophosphate; Cytidine triphosphate; Dihydroxyacetone phosphate; Glycerol 3-phosphate; Heptadecanoyl-CoA; Hydrogen Ion; Isotridecanoyl-CoA; LysoPA(i-13:0/0:0); NAD; NADH; PG(16:0/16:0); Phosphate; Pyrophosphate; Water

References:
PMID 3027100, PMID 3755721, PMID 3015943, PMID 1721057, PMID 16682971, PMID 16141072